Pathway: Lysine biosynthesis - Salmonella enterica subsp. enterica serovar Enteritidis EC20090531
KEGG pathway senq00300
Organism: Salmonella enterica subsp. enterica serovar Enteritidis EC20090531 (Prokaryotes > Bacteria > Enterobacteria > Salmonella)
Projected from a reference pathway through KEGG orthologs, so not all of it need apply to this organism.
Class: Metabolism > Amino acid metabolism

[Lysine biosynthesis, succinyl-DAP pathway, aspartate => lysine (module M00016, complete in this genome)]
1. L-Aspartate => 4-Phospho-L-aspartate. ATP + L-Aspartate <=> ADP + 4-Phospho-L-aspartate (R00480, EC 2.7.2.4). Catalysed by aspartate kinase: AU40_23065; bifunctional aspartokinase / homoserine dehydrogenase 1: thrA (AU40_25160); bifunctional aspartokinase / homoserine dehydrogenase 2: metL (AU40_22480).
2. 4-Phospho-L-aspartate => L-Aspartate 4-semialdehyde. L-Aspartate 4-semialdehyde + Orthophosphate + NADP+ <=> 4-Phospho-L-aspartate + NADPH + H+ (R02291, EC 1.2.1.11). Catalysed by aspartate-semialdehyde dehydrogenase: AU40_19325.
3. L-Aspartate 4-semialdehyde => (2S,4S)-4-Hydroxy-2,3,4,5-tetrahydrodipicolinate. L-Aspartate 4-semialdehyde + Pyruvate <=> (2S,4S)-4-Hydroxy-2,3,4,5-tetrahydrodipicolinate + H2O (R10147, EC 4.3.3.7). Catalysed by 4-hydroxy-tetrahydrodipicolinate synthase: AU40_14040.
4. (2S,4S)-4-Hydroxy-2,3,4,5-tetrahydrodipicolinate => 2,3,4,5-Tetrahydrodipicolinate. 2,3,4,5-Tetrahydrodipicolinate + NAD+ + H2O <=> (2S,4S)-4-Hydroxy-2,3,4,5-tetrahydrodipicolinate + NADH + H+ (R04198, EC 1.17.1.8). Catalysed by 4-hydroxy-tetrahydrodipicolinate reductase: AU40_00345. Alternatively: 2,3,4,5-Tetrahydrodipicolinate + NADP+ + H2O <=> (2S,4S)-4-Hydroxy-2,3,4,5-tetrahydrodipicolinate + NADPH + H+ (R04199, EC 1.17.1.8). Catalysed by 4-hydroxy-tetrahydrodipicolinate reductase: AU40_00345.
5. 2,3,4,5-Tetrahydrodipicolinate => N-Succinyl-2-L-amino-6-oxoheptanedioate. Succinyl-CoA + 2,3,4,5-Tetrahydrodipicolinate + H2O <=> CoA + N-Succinyl-2-L-amino-6-oxoheptanedioate (R04365, EC 2.3.1.117). Catalysed by 2,3,4,5-tetrahydropyridine-2,6-dicarboxylate N-succinyltransferase: dapD (AU40_01250).
6. N-Succinyl-2-L-amino-6-oxoheptanedioate <=> N-Succinyl-LL-2,6-diaminoheptanedioate. N-Succinyl-LL-2,6-diaminoheptanedioate + 2-Oxoglutarate <=> N-Succinyl-2-L-amino-6-oxoheptanedioate + L-Glutamate (R04475, EC 2.6.1.17). Catalysed by acetylornithine/N-succinyldiaminopimelate aminotransferase: argD (AU40_18950).
7. N-Succinyl-LL-2,6-diaminoheptanedioate => LL-2,6-Diaminoheptanedioate. N-Succinyl-LL-2,6-diaminoheptanedioate + H2O <=> Succinate + LL-2,6-Diaminoheptanedioate (R02734, EC 3.5.1.18). Catalysed by succinyl-diaminopimelate desuccinylase: AU40_14010.
8. LL-2,6-Diaminoheptanedioate <=> meso-2,6-Diaminoheptanedioate (R02735, EC 5.1.1.7). Catalysed by diaminopimelate epimerase: dapF (AU40_21585).
9. meso-2,6-Diaminoheptanedioate => L-Lysine. meso-2,6-Diaminoheptanedioate <=> L-Lysine + CO2 (R00451, EC 4.1.1.20). Catalysed by diaminopimelate decarboxylase: AU40_16345.

[Further reactions]
meso-2,6-Diaminoheptanedioate => UDP-N-acetylmuramoyl-L-alanyl-gamma-D-glutamyl-meso-2,6-diaminopimelate. ATP + UDP-N-acetylmuramoyl-L-alanyl-D-glutamate + meso-2,6-Diaminoheptanedioate <=> ADP + Orthophosphate + UDP-N-acetylmuramoyl-L-alanyl-gamma-D-glutamyl-meso-2,6-diaminopimelate (R02788, EC 6.3.2.13). Catalysed by UDP-N-acetylmuramoyl-L-alanyl-D-glutamate--2,6-diaminopimelate ligase: murE (AU40_00725).
UDP-N-acetylmuramoyl-L-alanyl-gamma-D-glutamyl-meso-2,6-diaminopimelate => UDP-N-acetylmuramoyl-L-alanyl-D-glutamyl-6-carboxy-L-lysyl-D-alanyl-D-alanine. ATP + UDP-N-acetylmuramoyl-L-alanyl-gamma-D-glutamyl-meso-2,6-diaminopimelate + D-Alanyl-D-alanine <=> ADP + Orthophosphate + UDP-N-acetylmuramoyl-L-alanyl-D-glutamyl-6-carboxy-L-lysyl-D-alanyl-D-alanine (R04617, EC 6.3.2.10). Catalysed by UDP-N-acetylmuramoyl-tripeptide--D-alanyl-D-alanine ligase: murF (AU40_00730).
L-Homoserine <=> L-Aspartate 4-semialdehyde. L-Homoserine + NAD+ <=> L-Aspartate 4-semialdehyde + NADH + H+ (R01773, EC 1.1.1.3). Catalysed by bifunctional aspartokinase / homoserine dehydrogenase 1: thrA; bifunctional aspartokinase / homoserine dehydrogenase 2: metL.
L-Homoserine <=> L-Aspartate 4-semialdehyde. L-Homoserine + NADP+ <=> L-Aspartate 4-semialdehyde + NADPH + H+ (R01775, EC 1.1.1.3). Catalysed by bifunctional aspartokinase / homoserine dehydrogenase 1: thrA; bifunctional aspartokinase / homoserine dehydrogenase 2: metL.

[Modules complete in this genome]
Lysine biosynthesis, succinyl-DAP pathway, aspartate => lysine (M00016)
